A KEGG organism pathway
Organism: Methanobacterium sp. MZ-A1 (Prokaryotes > Archaea > Methanobacteriota > Methanobacterium)
The steps and any description are KEGG's general ones. This genome's genes are matched to them by orthology.

## Genes
BK008_08230: proteasome-activating nucleotidase [K03420]
BK008_08480: proteasome endopeptidase complex, archaeal, alpha subunit [K03432; EC 3.4.25.1]
BK008_03300: proteasome endopeptidase complex, archaeal, beta subunit [K03433; EC 3.4.25.1]

Name of this pathway: Proteasome - Methanobacterium sp. MZ-A1
KEGG pathway metn03050
Class: Genetic Information Processing > Folding, sorting and degradation

The proteasome is a protein-destroying apparatus involved in many essential cellular functions, such as regulation of cell cycle, cell differentiation, signal transduction pathways, antigen processing for appropriate immune responses, stress signaling, inflammatory responses, and apoptosis. It is capable of degrading a variety of cellular proteins in a rapid and timely fashion and most substrate proteins are modified by ubiquitin before their degradation by the proteasome. The proteasome is a large protein complex consisting of a proteolytic core called the 20S particle and ancillary factors that regulate its activity in various ways. The most common form is the 26S proteasome containing one 20S core particle and two 19S regulatory particles that enable the proteasome to degrade ubiquitinated proteins by an ATP-dependent mechanism. Another form is the immunoproteasome containing two 11S regulatory particles, PA28 alpha and PA28 beta, which are induced by interferon gamma under the conditions of intensified immune response. Other regulatory particles include PA28 gamma and PA200. Although PA28 gamma also belongs to a family of activators of the 20S proteasome, it is localized within the nucleus and forms a homoheptamer. PA28 gamma has been implicated in the regulation of cell cycle progression and apoptosis. PA200 has been identified as a large nuclear protein that stimulates proteasomal hydrolysis of peptides.
